Lactobacillus salivarius strain KLF004 (Tjmoutinho/Lactobacillus): Terpenoid backbone biosynthesis
Organism: Ligilactobacillus salivarius
8 reactions and 8 genes.
The model file names no subsystems; reactions are grouped by the subsystem or pathway that their identifiers have in BiGG, VMH, KEGG or MetaCyc, so a group may be only a fragment of its pathway.

1. ATP:(R)-mevalonate 5-phosphotransferase (rxn01607_c), EC 2.7.1.36
   ATP + Mevalonic acid ⇌ ADP + H+ + 5-phosphomevalonate  (cytosol)
   Genes: 1624__SBML_DOTZSBML_DOT__peg_._2069 or 1624__SBML_DOTZSBML_DOT__peg_._197

2. ATP:(R)-5-phosphomevalonate phosphotransferase (rxn02322_c), EC 2.7.4.2
   ATP + H+ + 5-phosphomevalonate ⇌ ADP + 5-diphosphomevalonate  (cytosol)
   Genes: 1624__SBML_DOTZSBML_DOT__peg_._2067

3. ATP:(R)-5-diphosphomevalonate carboxy-lyase (adding ATP; isopentenyl-diphosphate-forming) (rxn00829_c), EC 4.1.1.33
   ATP + 5-diphosphomevalonate → ADP + Phosphate + CO2 + Isopentenyldiphosphate  (cytosol)
   Genes: 1624__SBML_DOTZSBML_DOT__peg_._2068

4. Isopentenyl-diphosphate delta3-delta2-isomerase (rxn00830_c), EC 5.3.3.2
   Isopentenyldiphosphate ⇌ DMAPP  (cytosol)
   Genes: 1624__SBML_DOTZSBML_DOT__peg_._2066

5. Dimethylallyl-diphosphate:isopentenyl-diphosphate (rxn01213_c), EC 2.5.1.1
   Isopentenyldiphosphate + DMAPP → PPi + H+ + Geranyldiphosphate  (cytosol)
   Genes: 1624__SBML_DOTZSBML_DOT__peg_._836

6. Geranyl-diphosphate:isopentenyl-diphosphate geranyltrans-transferase (rxn01466_c), EC 2.5.1.10
   Isopentenyldiphosphate + Geranyldiphosphate → PPi + H+ + Farnesyldiphosphate  (cytosol)
   Genes: 1624__SBML_DOTZSBML_DOT__peg_._836 or 1624__SBML_DOTZSBML_DOT__peg_._836

7. Undecaprenyl diphosphate synthase (rxn09345_c), EC 2.5.1.31
   8 Isopentenyldiphosphate + Farnesyldiphosphate ⇌ 8 PPi + 8 H+ + Bactoprenyl diphosphate  (cytosol)
   Genes: 1624__SBML_DOTZSBML_DOT__peg_._1030

8. (R)-Mevalonate:NAD+ oxidoreductase (CoA-acetylating) (rxn01500_c), EC 1.1.1.88
   2 NAD + CoA + Mevalonic acid ⇌ 2 NADH + 2 H+ + HMG-CoA  (cytosol)
   Genes: 1624__SBML_DOTZSBML_DOT__peg_._621